One subsystem of 378_genome (pavan-kumar-s/community_modelling), a genome-scale metabolic model of an organism or community that the file does not name: 4 reactions and 5 genes.

reaction | equation | compartment | EC | gene rule | PMID
L-Leucine:2-oxoglutarate aminotransferase | 2-Oxoglutarate + L-Leucine <-> L-Glutamate + 4MOP | cytosol | 2.6.1.6, 2.6.1.42 | NODE_1_1061718_1062914 or NODE_1_21632_22612 | -
L-Valine:2-oxoglutarate aminotransferase | 2-Oxoglutarate + L-Valine <-> L-Glutamate + 3-Methyl-2-oxobutanoate | cytosol | 2.6.1.6, 2.6.1.42 | NODE_1_1061718_1062914 or NODE_1_21632_22612 | -
L-Isoleucine:2-oxoglutarate aminotransferase | 2-Oxoglutarate + L-Isoleucine <-> L-Glutamate + 3MOP | cytosol | 2.6.1.6, 2.6.1.42 | NODE_1_1061718_1062914 or NODE_1_21632_22612 | -
2-oxobutanoate:ferredoxin 2-oxidoreductase (CoA-propionylating) | CoA + 2-Oxobutyrate + 2 Oxidizedferredoxin -> CO2 + H+ + Propionyl-CoA + 2 Reducedferredoxin | cytosol | 1.2.7.7 | NODE_1_1213103_1214176 and NODE_1_1214371_1215132 and NODE_1_1215154_1215693 | -

Subsystem: L-leucine degradation V (oxidative Stickland reaction)